Glycerophospholipid metabolism in an organism or community that the file does not name
Subsystem of allOutput (diCenzo-GC/S_meliloti_pSymA_swapping), a genome-scale metabolic model of an organism or community that the file does not name. It holds 6 reactions and 7 genes.
The model file names no subsystems; reactions are grouped by the subsystem or pathway that their identifiers have in BiGG, VMH, KEGG or MetaCyc, so a group may be only a fragment of its pathway.

- H2O + Glycerophosphocholine → Choline + Glycerol-3-phosphate in the cytosol. sn-Glycero-3-phosphocholine glycerophosphohydrolase (EC 3.1.4.2, 3.1.4.46), encoded by Annotated_BL225C.CDS.7954 or Annotated_BL225C.CDS.8264 or Annotated_BL225C.CDS.9926 or Annotated_BL225C.CDS.7843.
- NAD + Glycerol-3-phosphate ⇌ NADH + H+ + Glycerone-phosphate in the cytosol. sn-Glycerol-3-phosphate:NAD+ 2-oxidoreductase (EC 1.1.1.8, 1.1.1.94), encoded by Annotated_BL225C.CDS.10038.
- NADP + Glycerol-3-phosphate ⇌ NADPH + H+ + Glycerone-phosphate in the cytosol. sn-Glycerol-3-phosphate:NADP+ 2-oxidoreductase (EC 1.1.1.94), encoded by Annotated_BL225C.CDS.10038.
- FAD + Glycerol-3-phosphate ⇌ FADH2 + Glycerone-phosphate in the cytosol. sn-Glycerol-3-phosphate:(acceptor) 2-oxidoreductase (EC 1.1.5.3, 1.1.99.5), encoded by Annotated_BL225C.CDS.9976.
- Choline + CDP-1,2-dioctadec-11-enoylglycerol ⇌ Lecithin + CMP in the cytosol. CDP-diacylglycerol:choline O-phosphatidyltransferase (EC 2.7.8.24), encoded by Annotated_BL225C.CDS.8558.
- H2O + Glycerophosphoethanolamine → Aminoethanol + Glycerol-3-phosphate in the cytosol. sn-Glycero-3-phosphoethanolamine glycerophosphohydrolase (EC 3.1.4.2, 3.1.4.46), encoded by Annotated_BL225C.CDS.7954 or Annotated_BL225C.CDS.8264 or Annotated_BL225C.CDS.9926 or Annotated_BL225C.CDS.7843.

Genes: Annotated_BL225C.CDS.8558, Annotated_BL225C.CDS.10038, Annotated_BL225C.CDS.9976, Annotated_BL225C.CDS.7954, Annotated_BL225C.CDS.8264, Annotated_BL225C.CDS.9926, Annotated_BL225C.CDS.7843